Zinc acetate Drug Metabolism Action Pathway (SMP0145145, PW146813)

Organism: Homo sapiens
Category: Metabolite Pathway / Drug Action